Porphyrin metabolism in Homo sapiens
Subsystem of Generic genome-scale metabolic model of Homo sapiens (QuantitativeBiology/ai-hackathon-humangem), a genome-scale metabolic model of Homo sapiens. It holds 28 reactions and 22 genes.

reaction | equation | compartment | EC | gene rule | PMID
MAR01643: Protoporphyrinogen Oxidase, Mitochondrial | 3 O2 + 2 protoporphyrinogen IX -> 6 H2O + 2 protoporphyrin | mitochondria | 1.3.3.4 | PPOX | 8771201
MAR01044: Ferrochelatase, Mitochondrial | Fe2+ + protoporphyrin -> 2 H+ + heme | mitochondria | 4.98.1.1 | FECH | 7983009, 11175906, 11215517, 11853551, 11947230, 1624416, 182145, 2310748, 3196293, 3702737, 406931, 6425295, 7309736, 8818224, 9712849, 9808757
MAR04762: Cytochrome c apocytochrome-c-lyase | apocytochrome-C + heme -> cytochrome-C | mitochondria | 4.4.1.17 | HCCS | -
MAR20090 | farnesyl-PP + H2O + heme -> PPi + Fe(II)-heme o | mitochondria | 2.5.1.-, 2.5.1.141 | COX10 | -
MAR04657: 5-aminolevulinate synthase (2-amino-3-oxoadipate) | 2-amino-3-oxoadipate + H+ -> 5-aminolevulinate + CO2 | mitochondria | 2.3.1.37 | ALAS1 or ALAS2 or CPNE7 | 7592562
MAR04744: 5-aminolevulinate hydro-lyase (adding 5-aminolevulinate and cyclizing | 2 5-aminolevulinate -> H+ + 2 H2O + porphobilinogen | cytosol | 4.2.1.24 | ALAD | 15144063, 2394940
MAR04746: hydroxymethylbilane synthase (porphobilinogen) | H2O + 4 porphobilinogen -> 4 H+ + hydroxymethylbilane + 4 NH3 | cytosol | 2.5.1.61 | HMBS | 1418238
MAR04748: Hydroxymethylbilane hydro-lyase(cyclizing) | hydroxymethylbilane -> H2O + uroporphyrinogen III | cytosol | 4.2.1.75 | UROS | 3138984, 6466301, 7092213
MAR04750: Uroporphyrinogen-III carboxy-lyase | 4 H+ + uroporphyrinogen III -> 4 CO2 + coproporphyrinogen III | cytosol | 4.1.1.37 | UROD | -
MAR04752: Coproporphyrinogen:oxygen oxidoreductase(decarboxylating) | coproporphyrinogen III + 2 H+ + O2 -> 2 CO2 + 2 H2O + protoporphyrinogen IX | cytosol | 1.3.3.3 | CPOX | 11248690, 16176984, 16239244
MAR04757: protoporphyrinogen-IX:oxygen oxidoreductase | 3 O2 + protoporphyrinogen IX -> 3 H2O2 + protoporphyrin | cytosol | 1.3.3.4 | PPOX | -
MAR11406: Ferrochelatase, Cytosol | Fe2+ + protoporphyrin -> 2 H+ + heme | cytosol | - | - | 21749716
MAR09717: globin to hemoglobin conversion | globin + heme -> hemoglobin | cytosol | - | - | -
MAR04763: heme oxygenase (biliverdin-producing) (hemoglobin) | 3 FADH2 + 2 H+ + hemoglobin + 3 O2 -> biliverdin + CO + 3 FAD + Fe3+ + globin + 3 H2O | cytosol | 1.14.14.18 | HMOX1 or HMOX2 | -
MAR04764: Bilirubin:NAD+ oxidoreductase | biliverdin + H+ + NADH -> bilirubin + NAD+ | cytosol | 1.3.1.24 | BLVRB or BLVRA | -
MAR08634: Bilirubin:NADP+ oxidoreductase | biliverdin + H+ + NADPH -> bilirubin + NADP+ | cytosol | 1.5.1.30, 1.3.1.24 | BLVRB or BLVRA | -
MAR20091 | farnesyl-PP + H2O + heme -> PPi + Fe(II)-heme o | cytosol | 2.5.1.-, 2.5.1.141 | COX10 | -
MAR11316: Protoporphyrinogen Oxidase (Aerobic) | 1.5 O2 + protoporphyrinogen IX -> 3 H2O + protoporphyrin | cytosol | - | - | 21749716
MAR04770: coproporphyrin III to coproporphyrinogen III conversion | coproporphyrin III + 6 H+ <-> coproporphyrinogen III | cytosol | - | - | 11281297
MAR04768: uroporphyrin III to uroporphyrinogen III conversion | 6 H+ + uroporphyrin III <-> uroporphyrinogen III | cytosol | - | - | 11281297
MAR04769: uroporphyrin I to uroporphyrinogen III conversion | 6 H+ + uroporphyrin I <-> uroporphyrinogen III | cytosol | - | - | 11281297
MAR04771: uroporphyrinogen I hydrolysis | H2O + uroporphyrinogen I <-> hydroxymethylbilane | cytosol | - | - | -
MAR04755: protoporphyrinogen-IX:oxygen oxidoreductase | 3 O2 + protoporphyrinogen IX -> 3 H2O2 + protoporphyrin | mitochondria | 1.3.3.4 | PPOX | 14535846, 16621625, 9578577
MAR04772: Uroporphyrinogen I carboxy-lyase | 4 H+ + uroporphyrinogen I -> 4 CO2 + coproporphyrinogen I | cytosol | 4.1.1.37 | UROD | 17360334
MAR04773: coproporphyrin I to coproporphyrinogen I conversion | coproporphyrin I + 6 H+ <-> coproporphyrinogen I | cytosol | - | - | 11281297
MAR20092 | farnesyl-PP + H2O + heme -> PPi + Fe(II)-heme o | nucleus | 2.5.1.-, 2.5.1.141 | COX10 | -
MAR03991: Fe(II):oxygen oxidoreductase | 4 Fe2+ + 4 H+ + O2 -> 4 Fe3+ + 2 H2O | extracellular | 1.16.3.1 | CP or HPS3 or FXN or FTH1 or FTMT | 16405854, 2154449, 9162052, 9722559
MAR06395: cytochrome b reductase (ascorbate) | ascorbate + 2 Fe3+ -> dehydroascorbic acid + 2 Fe2+ + 2 H+ | extracellular | 1.-.-.- | CYBRD1 | -

Genes: FECH, PPOX, CP, HPS3, FXN, FTH1, FTMT, ALAS1, ALAS2, CPNE7, ALAD, HMBS, UROS, UROD, CPOX, HCCS, HMOX1, HMOX2, BLVRB, BLVRA, CYBRD1, COX10